One subsystem of iMF721 4 April 2014 (combogenomics/PhTAC125_metabolic_reconstruction), a genome-scale metabolic model of an organism or community that the file does not name: 18 reactions and 12 genes.
The model file names no subsystems; reactions are grouped by the subsystem or pathway that their identifiers have in BiGG, VMH, KEGG or MetaCyc, so a group may be only a fragment of its pathway.

1. Hexanoyl-CoA:acetyl-CoA C-acyltransferase, EC 2.3.1.16
   Acetyl-CoA + Hexanoyl-CoA <=> CoA + 3-Oxooctanoyl-CoA  (cytosol)
   Genes: (PSHAa0010) or (PSHAa1454) or (PSHAa0908 and PSHAa2128)

2. (S)-Hydroxyoctanoyl-CoA:NAD+ oxidoreductase, EC 1.1.1.35
   NAD + (S)-Hydroxyoctanoyl-CoA <=> NADH + H+ + 3-Oxooctanoyl-CoA  (cytosol)
   Genes: PSHAa0011 and PSHAa0967 and PSHAa0399 and PSHAa1458

3. (S)-3-Hydroxytetradecanoyl-CoA hydro-lyase, EC 4.2.1.17
   (S)-3-Hydroxytetradecanoyl-CoA <=> H2O + (2E)-Tetradecenoyl-CoA  (cytosol)
   Genes: (PSHAa0717 and PSHAa0903 and PSHAa0905) or (PSHAa0011 and PSHAa0967) or (PSHAa2481)

4. (S)-3-Hydroxyhexadecanoyl-CoA:NAD+ oxidoreductase, EC 1.1.1.35
   NAD + (S)-3-Hydroxyhexadecanoyl-CoA <=> NADH + H+ + 3-Oxopalmitoyl-CoA  (cytosol)
   Genes: PSHAa0011 and PSHAa0967 and PSHAa0399 and PSHAa1458

5. myristoyl-CoA:acetylCoA C-myristoyltransferase, EC 2.3.1.16
   Acetyl-CoA + Myristoyl-CoA <=> CoA + 3-Oxopalmitoyl-CoA  (cytosol)
   Genes: (PSHAa0010) or (PSHAa1454) or (PSHAa0908 and PSHAa2128)

6. Lauroyl-CoA:acetyl-CoA C-acyltransferase, EC 2.3.1.16
   Acetyl-CoA + Lauroyl-CoA <=> CoA + 3-Oxotetradecanoyl-CoA  (cytosol)
   Genes: (PSHAa0010) or (PSHAa1454) or (PSHAa0908 and PSHAa2128)

7. (S)-3-Hydroxytetradecanoyl-CoA:NAD+ oxidoreductase, EC 1.1.1.35
   NAD + (S)-3-Hydroxytetradecanoyl-CoA <=> NADH + H+ + 3-Oxotetradecanoyl-CoA  (cytosol)
   Genes: PSHAa0011 and PSHAa0967 and PSHAa0399 and PSHAa1458

8. (S)-3-Hydroxydodecanoyl-CoA:NAD+ oxidoreductase, EC 1.1.1.35
   NAD + (S)-3-Hydroxydodecanoyl-CoA <=> NADH + H+ + 3-Oxododecanoyl-CoA  (cytosol)
   Genes: PSHAa0011 and PSHAa0967 and PSHAa0399 and PSHAa1458

9. Decanoyl-CoA:acetyl-CoA C-acyltransferase, EC 2.3.1.16
   Acetyl-CoA + Decanoyl-CoA <=> CoA + 3-Oxododecanoyl-CoA  (cytosol)
   Genes: (PSHAa0010) or (PSHAa1454) or (PSHAa0908 and PSHAa2128)

10. (S)-Hydroxydecanoyl-CoA:NAD+ oxidoreductase, EC 1.1.1.35
   NAD + (S)-Hydroxydecanoyl-CoA <=> NADH + H+ + 3-Oxodecanoyl-CoA  (cytosol)
   Genes: PSHAa0011 and PSHAa0967 and PSHAa0399 and PSHAa1458

11. Octanoyl-CoA:acetyl-CoA C-acyltransferase, EC 2.3.1.16
   Acetyl-CoA + Octanoyl-CoA <=> CoA + 3-Oxodecanoyl-CoA  (cytosol)
   Genes: (PSHAa0010) or (PSHAa1454) or (PSHAa0908 and PSHAa2128)

12. (S)-Hydroxyhexanoyl-CoA hydro-lyase, EC 4.2.1.17
   (S)-Hydroxyhexanoyl-CoA <=> H2O + (2E)-Hexenoyl-CoA  (cytosol)
   Genes: (PSHAa0717 and PSHAa0903 and PSHAa0905) or (PSHAa0011 and PSHAa0967) or (PSHAa2481)

13. (S)-Hydroxydecanoyl-CoA hydro-lyase, EC 4.2.1.17
   (S)-Hydroxydecanoyl-CoA <=> H2O + (2E)-Decenoyl-CoA  (cytosol)
   Genes: (PSHAa0717 and PSHAa0903 and PSHAa0905) or (PSHAa0011 and PSHAa0967) or (PSHAa2481)

14. Acetyl-CoA:acetyl-CoA C-acetyltransferase, EC 2.3.1.9
   Acetyl-CoA + Butyryl-CoA <=> CoA + 3-Oxohexanoyl-CoA  (cytosol)
   Genes: (PSHAa0010) or (PSHAa1454) or (PSHAa0908 and PSHAa2128)

15. (S)-Hydroxyhexanoyl-CoA:NAD+ oxidoreductase, EC 1.1.1.35
   NAD + (S)-Hydroxyhexanoyl-CoA <=> NADH + H+ + 3-Oxohexanoyl-CoA  (cytosol)
   Genes: PSHAa0011 and PSHAa0967 and PSHAa0399 and PSHAa1458

16. (S)-3-Hydroxyhexadecanoyl-CoA hydro-lyase, EC 4.2.1.17
   (S)-3-Hydroxyhexadecanoyl-CoA <=> H2O + (2E)-Hexadecenoyl-CoA  (cytosol)
   Genes: (PSHAa0717 and PSHAa0903 and PSHAa0905) or (PSHAa0011 and PSHAa0967) or (PSHAa2481)

17. (S)-3-Hydroxydodecanoyl-CoA hydro-lyase, EC 4.2.1.17
   (S)-3-Hydroxydodecanoyl-CoA <=> H2O + (2E)-Dodecenoyl-CoA  (cytosol)
   Genes: (PSHAa0717 and PSHAa0903 and PSHAa0905) or (PSHAa0011 and PSHAa0967) or (PSHAa2481)

18. (S)-Hydroxyoctanoyl-CoA hydro-lyase, EC 4.2.1.17
   (S)-Hydroxyoctanoyl-CoA <=> H2O + (2E)-Octenoyl-CoA  (cytosol)
   Genes: (PSHAa0717 and PSHAa0903 and PSHAa0905) or (PSHAa0011 and PSHAa0967) or (PSHAa2481)

Subsystem: Fatty acid elongation